Isoquinoline alkaloid biosynthesis in Clostridium botulinum (strain Hall / ATCC 3502 / NCTC 13319 / Type A)
Subsystem of Path2Models BMID000000140359, a genome-scale metabolic model of Clostridium botulinum (strain Hall / ATCC 3502 / NCTC 13319 / Type A). It holds 3 reactions and 5 genes.
The model assigns no subsystems; reactions are grouped by the KEGG pathway of their KEGG reaction, so a group may be only a fragment of its pathway. Arrows are two-way because the pipeline did not curate directions.

reaction | equation | compartment | EC | gene rule | PMID
MNXR222_i: 4-(2-Aminoethyl)-1,2-benzenediol:oxygen oxidoreductase(deaminating)(flavin-containing) | H2O + dopamine + dioxygen <-> 3,4-dihydroxyphenylacetaldehyde + NH4(+) + hydrogen peroxide | intracellular | 1.4.3.21, 1.4.3.4, 1.4.3.6, 1.4.9.2 | CLC_1239 | -
MNXR14134_i: L-Tyrosine:oxygen oxidoreductase (deaminating) | H(+) + H2O + dioxygen + L-tyrosine zwitterion <-> H(+) + NH4(+) + 3-(4-hydroxyphenyl)pyruvate + hydrogen peroxide | intracellular | 1.4.3.2 | CLC_1067 or CLC_1602 or CLC_1746 or CLC_2245 | -
MNXR32524_i: L-tyrosine:2-oxoglutarate aminotransferase | 2-oxoglutarate + L-tyrosine zwitterion <-> 3-(4-hydroxyphenyl)pyruvate + L-glutamate | intracellular | 2.6.1.1, 2.6.1.5, 2.6.1.57, 2.6.1.9 | CLC_1067 or CLC_1746 or CLC_2245 or CLC_1602 | -

Genes: CLC_1239, CLC_1067, CLC_1746, CLC_2245, CLC_1602